triacylglycerol degradation in Phaeodactylum tricornutum
Subsystem of 16bestgem Phaeodactylum tricornutum, a genome-scale metabolic model of Phaeodactylum tricornutum. It holds 3 reactions and 27 genes.

1. GA 56
   a triacyl-sn-glycerol + H2O => a 1,2-diacyl-sn-glycerol + a fatty acid + H+  (cytosol)
   Genes: (PHATR_44005) or (PHATR_44050) or (PHATRDRAFT_1971) or (PHATRDRAFT_43678) or (PHATRDRAFT_47614 and PHATR_44231) or (PHATR_44066) or (PHATRDRAFT_48799 and PHATRDRAFT_45518) or (PHATRDRAFT_43118) or (PHATRDRAFT_48799) or (PHATRDRAFT_46570) or (PHATR_43856) or (PHATRDRAFT_32902)

2. RXN-1602
   a 1,2-diacyl-sn-glycerol + H2O => a 2-acylglycerol + a fatty acid + H+  (cytosol)
   Genes: (PHATRDRAFT_47614 and PHATR_44231) or (PHATR_44231) or (PHATRDRAFT_43118)

3. RXN-12437
   a 2-acylglycerol + H2O => glycerol + a fatty acid + H+  (cytosol)
   Genes: (PHATRDRAFT_34489) or (PHATRDRAFT_44989) or (PHATRDRAFT_23079) or (PHATR_44108) or (PHATRDRAFT_12740) or (PHATRDRAFT_47614 and PHATR_44231) or (PHATRDRAFT_41254) or (PHATRDRAFT_31408) or (PHATRDRAFT_42856) or (PHATRDRAFT_10718) or (PHATRDRAFT_48221 and PHATRDRAFT_48227 and PHATRDRAFT_48226) or (PHATRDRAFT_43352) or (PHATRDRAFT_46193) or (PHATRDRAFT_43118)

Genes: PHATRDRAFT_47614, PHATR_44231, PHATRDRAFT_43118, PHATRDRAFT_34489, PHATRDRAFT_44989, PHATRDRAFT_23079, PHATR_44108, PHATRDRAFT_12740, PHATRDRAFT_41254, PHATRDRAFT_31408, PHATRDRAFT_42856, PHATRDRAFT_10718, PHATRDRAFT_48221, PHATRDRAFT_48227, PHATRDRAFT_48226, PHATRDRAFT_43352, PHATRDRAFT_46193, PHATR_44005, PHATR_44050, PHATRDRAFT_1971, PHATRDRAFT_43678, PHATR_44066, PHATRDRAFT_48799, PHATRDRAFT_45518, PHATRDRAFT_46570, PHATR_43856, PHATRDRAFT_32902